Pathway: Glycolysis / Gluconeogenesis - Borrelia miyamotoi LB-2001
KEGG pathway bmo00010
Organism: Borrelia miyamotoi LB-2001 (Prokaryotes > Bacteria > Spirochaetota > Borrelia)
The steps and any description are KEGG's general ones. This genome's genes are matched to them by orthology.
Only part of this genome's gene assignments is listed here.
Class: Metabolism > Carbohydrate metabolism

## Glycolysis, core module involving three-carbon compounds (module M00002, complete in this genome)
1) Glycerone phosphate <=> D-Glyceraldehyde 3-phosphate. D-Glyceraldehyde 3-phosphate <=> Glycerone phosphate (R01015, EC 5.3.1.1). Catalysed by triosephosphate isomerase (TIM): tpiA (I871_00280).
2) D-Glyceraldehyde 3-phosphate <=> 3-Phospho-D-glyceroyl phosphate. Reaction R01061 or R01063.
3) 3-Phospho-D-glyceroyl phosphate <=> 3-Phospho-D-glycerate. ATP + 3-Phospho-D-glycerate <=> ADP + 3-Phospho-D-glyceroyl phosphate (R01512, EC 2.7.2.3). Catalysed by phosphoglycerate kinase: pgk (I871_00285).
4) 3-Phospho-D-glycerate <=> 2-Phospho-D-glycerate. 2-Phospho-D-glycerate <=> 3-Phospho-D-glycerate (R01518, EC 5.4.2.11). Catalysed by 2,3-bisphosphoglycerate-dependent phosphoglycerate mutase: gpmA (I871_03440).
5) 2-Phospho-D-glycerate <=> Phosphoenolpyruvate. 2-Phospho-D-glycerate <=> Phosphoenolpyruvate + H2O (R00658, EC 4.2.1.11). Catalysed by enolase 1/2/3: eno (I871_01760).
6) Phosphoenolpyruvate => Pyruvate. ATP + Pyruvate <=> ADP + Phosphoenolpyruvate (R00200, EC 2.7.1.40). Catalysed by pyruvate kinase: I871_01815.

## Glycolysis (Embden-Meyerhof pathway), glucose => pyruvate (module M00001, partly present)
1) alpha-D-Glucose => alpha-D-Glucose 6-phosphate. Reaction R01786 or R02189 or R09085.
2) alpha-D-Glucose 6-phosphate <=> D-Fructose 6-phosphate (R13199, EC 5.3.1.9). Catalysed by glucose-6-phosphate isomerase: pgi (I871_03820).
3) D-Fructose 6-phosphate => D-Fructose 1,6-bisphosphate. Reaction R00756 or R05805.
4) D-Fructose 1,6-bisphosphate <=> Glycerone phosphate + D-Glyceraldehyde 3-phosphate (R01068, EC 4.1.2.13). Catalysed by fructose-bisphosphate aldolase, class II: I871_02345.
5) Glycerone phosphate <=> D-Glyceraldehyde 3-phosphate. Reaction R01015 (tpiA), as in step 1 of module M00002.
6) D-Glyceraldehyde 3-phosphate <=> 3-Phospho-D-glyceroyl phosphate. Reaction R01061 or R01063.
7) 3-Phospho-D-glyceroyl phosphate <=> 3-Phospho-D-glycerate. Reaction R01512 (pgk), as in step 3 of module M00002.
8) 3-Phospho-D-glycerate <=> 2-Phospho-D-glycerate. Reaction R01518 (gpmA), as in step 4 of module M00002.
9) 2-Phospho-D-glycerate <=> Phosphoenolpyruvate. Reaction R00658 (eno), as in step 5 of module M00002.
10) Phosphoenolpyruvate => Pyruvate. Reaction R00200 (I871_01815), as in step 6 of module M00002.

## Further reactions
  alpha-D-Glucose 6-phosphate <=> beta-D-Glucose 6-phosphate (R02739, EC 5.3.1.9). Catalysed by glucose-6-phosphate isomerase: pgi.
  alpha-D-Glucose 6-phosphate <=> beta-D-Fructose 6-phosphate (R02740, EC 5.3.1.9). Catalysed by glucose-6-phosphate isomerase: pgi.
  (S)-Lactate <=> Pyruvate. (S)-Lactate + NAD+ <=> Pyruvate + NADH + H+ (R00703, EC 1.1.1.27). Catalysed by L-lactate dehydrogenase: ldh (I871_00440).
  D-Glucose 1-phosphate <=> alpha-D-Glucose 6-phosphate (R00959, EC 5.4.2.2). Catalysed by phosphoglucomutase: I871_00025.

## Modules complete in this genome
  Glycolysis, core module involving three-carbon compounds (M00002)
